AnabaenaPCC7120 (extrevaro/CYANICA): Biotin metabolism
Organism: an organism or community that the file does not name
19 reactions and 9 genes.

1. 6-Carboxyhexanoyl-CoA:L-alanine C-carboxyhexanoyltransferase, EC 2.3.1.47
   L-Alanine + 6-Carboxyhexanoyl-CoA <=> CoA + CO2 + 8-Amino-7-oxononanoate  (vegetative cell cytoplasm)
   Genes: all0374

2. S-Adenosyl-L-methionine:8-amino-7-oxononanoate aminotransferase, EC 2.6.1.62
   S-Adenosyl-L-methionine + 8-Amino-7-oxononanoate => S-Adenosyl-4-methylthio-2-oxobutanoate + 7,8-Diaminononanoate  (vegetative cell cytoplasm)

3. 7,8-Diaminononanoate:carbon-dioxide cyclo-ligase, EC 6.3.3.3
   ATP + CO2 + 7,8-Diaminononanoate <=> ADP + Pi + Dethiobiotin  (vegetative cell cytoplasm)
   Genes: all4667

4. dethiobiotin:sulfur sulfurtransferase, EC 2.8.1.6
   Dethiobiotin + [BioB]-COSH + 2 S-Adenosyl-L-methionine => Biotin + 2 L-Methionine + 2 5'-Deoxyadenosine + [BioB]-COOH  (vegetative cell cytoplasm)
   Genes: alr1921

5. Biotin:CoA ligase (AMP-forming), EC 6.2.1.11, 6.3.4.10, 6.3.4.11, 6.3.4.15, 6.3.4.9
   ATP + Biotin <=> PPi + Biotinyl-5'-AMP  (vegetative cell cytoplasm)
   Genes: alr5256

6. Biotinyl-5'-AMP:apo-[carboxylase] ligase (AMP-forming), EC 6.3.4.10, 6.3.4.11, 6.3.4.15, 6.3.4.9
   Biotinyl-5'-AMP + Apo-[carboxylase] <=> AMP + Holo-[carboxylase]  (vegetative cell cytoplasm)
   Genes: alr5256

7. RN0069
   [BioB]-COOH + ATP => [BioB]-CO-AMP + PPi  (vegetative cell cytoplasm)

8. RN0070
   [IscS]-S-sulfanylcysteine + [BioB]-CO-AMP => [BioB]-COSH + [IscS]-cysteine + AMP  (vegetative cell cytoplasm)

9. RXN-11484, EC 2.3.1.47
   L-Alanine + Pimeloyl-[acyl-carrier protein] <=> CO2 + Acyl-carrier protein + 8-Amino-7-oxononanoate  (vegetative cell cytoplasm)
   Genes: all0374

10. malonyl-[acyl-carrier protein]-methyl-ester:malonyl-[acyl-carrier protein] C-acyltransferase, EC 2.3.1.179, 2.3.1.41
   Malonyl-[acyl-carrier protein] + Malonyl-[acp] methyl ester <=> CO2 + Acyl-carrier protein + 3-Ketoglutaryl-[acp] methyl ester  (vegetative cell cytoplasm)
   Genes: all4286 or alr3343

11. glutaryl-[acp]-methyl-ester:malonyl-[acyl-carrier protein] C-acyltransferase (decarboxylating), EC 2.3.1.179, 2.3.1.41
   Malonyl-[acyl-carrier protein] + Glutaryl-[acp] methyl ester <=> CO2 + Acyl-carrier protein + 3-Ketopimeloyl-[acp] methyl ester  (vegetative cell cytoplasm)
   Genes: all4286 or alr3343

12. 3-hydroxypimeloyl-[acp]-methyl-ester:NADP+ oxidoreductase, EC 1.1.1.100
   H+ + NADPH + 3-Ketopimeloyl-[acp] methyl ester <=> NADP+ + 3-Hydroxypimeloyl-[acp] methyl ester  (vegetative cell cytoplasm)
   Genes: alr1894

13. 3-hydroxypimeloyl-[acp]-methyl-ester hydro-lyase, EC 4.2.1.59
   3-Hydroxypimeloyl-[acp] methyl ester <=> H2O + Enoylpimeloyl-[acp] methyl ester  (vegetative cell cytoplasm)
   Genes: alr2271

14. pimelyl-[acyl-carrier protein]-methyl-ester:NADP+ oxidoreductase, EC 1.3.1.10
   H+ + NADPH + Enoylpimeloyl-[acp] methyl ester <=> NADP+ + Pimeloyl-[acyl-carrier protein] methyl ester  (vegetative cell cytoplasm)
   Genes: all4391

15. BioH, EC 3.1.1.85
   Pimeloyl-[acyl-carrier protein] methyl ester + H2O => Pimeloyl-[acyl-carrier protein] + Methanol  (vegetative cell cytoplasm)

16. 3-hydroxyglutaryl-[acp]-methyl-ester:NADP+ oxidoreductase, EC 1.1.1.100
   H+ + NADPH + 3-Ketoglutaryl-[acp] methyl ester <=> NADP+ + 3-Hydroxyglutaryl-[acp] methyl ester  (vegetative cell cytoplasm)
   Genes: alr1894

17. 3-hydroxyglutaryl-[acp]-methyl-ester hydro-lyase, EC 4.2.1.59
   3-Hydroxyglutaryl-[acp] methyl ester <=> H2O + Enoylglutaryl-[acp] methyl ester  (vegetative cell cytoplasm)
   Genes: alr2271

18. glutaryl-[acp]-methyl-ester:NADP+ oxidoreductase, EC 1.3.1.10
   H+ + NADPH + Enoylglutaryl-[acp] methyl ester <=> NADP+ + Glutaryl-[acp] methyl ester  (vegetative cell cytoplasm)
   Genes: all4391

19. BioC, EC 2.1.1.197
   S-Adenosyl-L-methionine + Malonyl-[acyl-carrier protein] => S-Adenosyl-L-homocysteine + Malonyl-[acp] methyl ester  (vegetative cell cytoplasm)